A KEGG organism pathway
Organism: rtea
Genes are placed on KEGG's reference pathway by orthology. The organism may not use every step.

[Reactions]
* 3,4-Dihydroxybenzoate => 4-Carboxy-2-hydroxymuconate semialdehyde. 3,4-Dihydroxybenzoate + Oxygen <=> 4-Carboxy-2-hydroxymuconate semialdehyde (R01632, EC 1.13.11.8). Catalysed by protocatechuate 4,5-dioxygenase, alpha chain: HK414_00075, HK414_20760; protocatechuate 4,5-dioxygenase, beta chain: HK414_26085.
* Crotonoyl-CoA => (S)-3-Hydroxybutanoyl-CoA. (S)-3-Hydroxybutanoyl-CoA <=> Crotonoyl-CoA + H2O (R03026, EC 4.2.1.17). Catalysed by enoyl-CoA hydratase: HK414_03685.
* 3-O-Methylgallate => 2-Pyrone-4,6-dicarboxylate. 3-O-Methylgallate + Oxygen <=> 2-Pyrone-4,6-dicarboxylate + Methanol (R04280, EC 1.13.11.8). Catalysed by protocatechuate 4,5-dioxygenase, alpha chain: HK414_00075, HK414_20760; protocatechuate 4,5-dioxygenase, beta chain: HK414_26085.
* Gallate => (1E)-4-Oxobut-1-ene-1,2,4-tricarboxylate. Gallate + Oxygen <=> (1E)-4-Oxobut-1-ene-1,2,4-tricarboxylate (R09565, EC 1.13.11.8). Catalysed by protocatechuate 4,5-dioxygenase, alpha chain: HK414_00075, HK414_20760; protocatechuate 4,5-dioxygenase, beta chain: HK414_26085.
* 3-O-Methylgallate => 4-Carboxy-2-hydroxy-6-methoxy-6-oxohexa-2,4-dienoate. 3-O-Methylgallate + Oxygen <=> 4-Carboxy-2-hydroxy-6-methoxy-6-oxohexa-2,4-dienoate (R09272, EC 1.13.11.8). Catalysed by protocatechuate 4,5-dioxygenase, alpha chain: HK414_00075, HK414_20760; protocatechuate 4,5-dioxygenase, beta chain: HK414_26085.

The pathway described above: Aminobenzoate degradation - rtea
KEGG pathway rtea00627
Class: Metabolism > Xenobiotics biodegradation and metabolism
